Lysine degradation in Mycobacterium tuberculosis (strain KZN 1435 / MDR)
Subsystem of Path2Models BMID000000140450, a genome-scale metabolic model of Mycobacterium tuberculosis (strain KZN 1435 / MDR). It holds 9 reactions and 71 genes.
The model assigns no subsystems; reactions are grouped by the KEGG pathway of their KEGG reaction, so a group may be only a fragment of its pathway. Arrows are two-way because the pipeline did not curate directions.

1. (S)-3-Hydroxybutanoyl-CoA hydro-lyase (MNXR1863_i), EC 4.2.1.-, 4.2.1.116, 4.2.1.17, 4.2.1.55
   H2O + crotonoyl-CoA(4-) <-> (S)-3-hydroxybutanoyl-CoA(4-)  (intracellular)
   Genes: TBMG_00223 or TBMG_00457 or TBMG_00641 or TBMG_00686 or TBMG_00688 or TBMG_00930 or TBMG_01141 or TBMG_01294 or TBMG_01488 or TBMG_02057 or TBMG_02510 or TBMG_02840 or TBMG_02841 or TBMG_02916 or TBMG_02917 or TBMG_03017 or TBMG_03084 or TBMG_03130 or TBMG_03424 or TBMG_03425 or TBMG_03555 or TBMG_03589 or TBMG_03821 or MetaCyc_GH8E_232_MONOMER or MetaCyc_GH8E_470_MONOMER or MetaCyc_GH8E_660_MONOMER or MetaCyc_GH8E_708_MONOMER or MetaCyc_GH8E_710_MONOMER or MetaCyc_GH8E_962_MONOMER or MetaCyc_GH8E_1184_MONOMER or MetaCyc_GH8E_1340_MONOMER or MetaCyc_GH8E_1543_MONOMER or MetaCyc_GH8E_2132_MONOMER or MetaCyc_GH8E_2595_MONOMER or MetaCyc_GH8E_2937_MONOMER or MetaCyc_GH8E_2938_MONOMER or MetaCyc_GH8E_2942_MONOMER or MetaCyc_GH8E_2943_MONOMER or MetaCyc_GH8E_3015_MONOMER or MetaCyc_GH8E_3125_MONOMER or MetaCyc_GH8E_3196_MONOMER or MetaCyc_GH8E_3546_MONOMER or MetaCyc_GH8E_3683_MONOMER or MetaCyc_GH8E_3717_MONOMER or MetaCyc_GH8E_3955_MONOMER

2. (S)-3-Hydroxybutanoyl-CoA:NAD+ oxidoreductase (MNXR2899_i), EC 1.1.1.157, 1.1.1.211, 1.1.1.35
   H(+) + NADH(2-) + acetoacetyl-CoA(4-) <-> (S)-3-hydroxybutanoyl-CoA(4-) + NAD(+)  (intracellular)
   Genes: TBMG_03130 or TBMG_00470 or TBMG_02280

3. 4-Trimethylammoniobutanal:NAD+ 1-oxidoreductase (MNXR6959_i), EC 1.2.1.3, 1.2.1.47
   H2O + NAD(+) + 4-trimethylammoniobutanal <-> 2 H(+) + NADH(2-) + 4-(trimethylammonio)butanoate  (intracellular)
   Genes: TBMG_00148 or TBMG_00224 or TBMG_00460 or TBMG_00783 or TBMG_03341

4. Butanoyl-CoA:(acceptor) 2,3-oxidoreductase (MNXR410_i), EC 1.3.1.44, 1.3.8.1, 1.3.99.2
   H(+) + NADH(2-) + crotonoyl-CoA(4-) <-> butanoyl-CoA + NAD(+)  (intracellular)
   Genes: TBMG_00132 or TBMG_00155 or TBMG_00232 or TBMG_03013 or TBMG_03183

5. N6-(L-1,3-Dicarboxypropyl)-L-lysine:NAD+ oxidoreductase (MNXR32776_i), EC 1.5.1.9
   H2O + L-saccharopine + NAD(+) <-> H(+) + NADH(2-) + allysine zwitterion + L-glutamate  (intracellular)
   Genes: MetaCyc_GH8E_1581_MONOMER

6. Acetyl-CoA:acetyl-CoA C-acetyltransferase (MNXR341_i), EC 2.3.1.16, 2.3.1.9
   CoA + acetoacetyl-CoA(4-) <-> 2 acetyl-CoA(4-)  (intracellular)
   Genes: TBMG_00245 or TBMG_02127 or TBMG_02656 or TBMG_02847 or TBMG_02913 or TBMG_03075 or TBMG_03131 or TBMG_03562 or TBMG_03585 or TBMG_03595

7. R04313 (MNXR59624_i), EC 3.4.-.-
   2 H2O + Protein N6,N6,N6-trimethyl-L-lysine <-> N(6),N(6),N(6)-trimethyl-L-lysine + 2 protein polypeptide chain  (intracellular)
   Genes: TBMG_01438

8. Glutaryl-CoA:(acceptor) 2,3-oxidoreductase (decarboxylating) (MNXR58248_i), EC 1.3.8.6, 1.3.99.7
   CO(2) + crotonoyl-CoA(4-) + a reduced electron-transfer flavoprotein <-> Electron-transferring flavoprotein + glutaryl-CoA(5-)  (intracellular)
   Genes: TBMG_00401

9. Glutaryl-CoA:dihydrolipoamide S-succinyltransferase (MNXR15077_i), EC 2.3.1.61
   dihydrolipoylprotein + glutaryl-CoA(5-) <-> CoA + [Dihydrolipoyllysine-residue succinyltransferase] S-glutaryldihydrolipoyllysine  (intracellular)
   Genes: TBMG_01766

Genes: TBMG_03130, TBMG_00470, TBMG_02280, TBMG_00223, TBMG_00457, TBMG_00641, TBMG_00686, TBMG_00688, TBMG_00930, TBMG_01141, TBMG_01294, TBMG_01488, TBMG_02057, TBMG_02510, TBMG_02840, TBMG_02841, TBMG_02916, TBMG_02917, TBMG_03017, TBMG_03084, TBMG_03424, TBMG_03425, TBMG_03555, TBMG_03589, TBMG_03821, MetaCyc_GH8E_232_MONOMER, MetaCyc_GH8E_470_MONOMER, MetaCyc_GH8E_660_MONOMER, MetaCyc_GH8E_708_MONOMER, MetaCyc_GH8E_710_MONOMER, MetaCyc_GH8E_962_MONOMER, MetaCyc_GH8E_1184_MONOMER, MetaCyc_GH8E_1340_MONOMER, MetaCyc_GH8E_1543_MONOMER, MetaCyc_GH8E_2132_MONOMER, MetaCyc_GH8E_2595_MONOMER, MetaCyc_GH8E_2937_MONOMER, MetaCyc_GH8E_2938_MONOMER, MetaCyc_GH8E_2942_MONOMER, MetaCyc_GH8E_2943_MONOMER, MetaCyc_GH8E_3015_MONOMER, MetaCyc_GH8E_3125_MONOMER, MetaCyc_GH8E_3196_MONOMER, MetaCyc_GH8E_3546_MONOMER, MetaCyc_GH8E_3683_MONOMER, MetaCyc_GH8E_3717_MONOMER, MetaCyc_GH8E_3955_MONOMER, TBMG_00245, TBMG_02127, TBMG_02656, TBMG_02847, TBMG_02913, TBMG_03075, TBMG_03131, TBMG_03562, TBMG_03585, TBMG_03595, TBMG_01438, TBMG_00401, TBMG_00148, TBMG_00224, TBMG_00460, TBMG_00783, TBMG_03341, TBMG_01766, TBMG_00132, TBMG_00155, TBMG_00232, TBMG_03013, TBMG_03183, MetaCyc_GH8E_1581_MONOMER